Path2Models BMID000000140422: Glycine, serine and threonine metabolism
Organism: Frateuria aurantia (strain ATCC 33424 / DSM 6220 / NBRC 3245 / NCIMB 13370)
28 reactions and 35 genes.
The model assigns no subsystems; reactions are grouped by the KEGG pathway of their KEGG reaction, so a group may be only a fragment of its pathway. Arrows are two-way because the pipeline did not curate directions.

- H2O + L-cystathionine dizwitterion ⇌ homocysteine zwitterion + L-serine in the intracellular. L-serine hydro-lyase (adding homocysteine; L-cystathionine-forming) (EC 4.2.1.22), encoded by Fraau_2990.
- homocysteine zwitterion + betaine ⇌ N,N-dimethylglycine zwitterion + L-methionine zwitterion in the intracellular. Trimethylaminoacetate:L-homosysteine S-methyltransferase (EC 2.1.1.5), encoded by Fraau_0355 or Fraau_1890 or Fraau_1891.
- (6R)-5,10-methylenetetrahydrofolate + H2O + glycine ⇌ L-serine + (6S)-5,6,7,8-tetrahydrofolate in the intracellular. 5,10-Methylenetetrahydrofolate:glycine hydroxymethyltransferase (EC 2.1.2.1), encoded by Fraau_0446 or Fraau_2806.
- NH4(+) + pyruvate ⇌ L-serine in the intracellular. L-serine ammonia-lyase (EC 4.2.1.13, 4.3.1.15, 4.3.1.17, 4.3.1.19), encoded by Fraau_1137 or Fraau_0174 or Fraau_1034.
- H(+) + CMP + 3-sn-phosphatidyl-L-serine ⇌ a CDP-diacylglycerol + L-serine in the intracellular. CDP-diacylglycerol:L-serine 3-phosphatidyltransferase (EC 2.7.8.8), encoded by Fraau_0477.
- H2O + D-glyceraldehyde 3-phosphate + L-tryptophan zwitterion ⇌ L-serine + (1S,2R)-1-C-(indol-3-yl)glycerol 3-phosphate(2-) in the intracellular. L-serine hydro-lyase [adding 1-C-(indol-3-yl)glycerol 3-phosphate; L-tryptophan and glyceraldehyde-3-phosphate-forming] (EC 4.2.1.20), encoded by Fraau_0917 or Fraau_0918.
- H2O + L-cysteine zwitterion ⇌ H(+) + L-serine + hydrogen sulfide in the intracellular. L-serine hydro-lyase (adding hydrogen sulfide, L-cysteine-forming) (EC 4.2.1.22, 4.4.1.1), encoded by Fraau_2990.
- L-serine + glyoxylate ⇌ glycine + 3-hydroxypyruvate in the intracellular. L-Serine:glyoxylate aminotransferase (EC 2.6.1.45), encoded by Fraau_0446.
- glycine + acetaldehyde ⇌ L-allothreonine zwitterion in the intracellular. L-Allothreonine acetaldehyde-lyase (EC 4.1.2.48, 4.1.2.49, 4.1.2.5), encoded by Fraau_2408.
- glycine + acetaldehyde ⇌ L-threonine zwitterion in the intracellular. L-threonine acetaldehyde-lyase (glycine-forming) (EC 4.1.2.48, 4.1.2.5), encoded by Fraau_2408.
- NH4(+) + 2-oxobutanoate ⇌ L-threonine zwitterion in the intracellular. L-threonine ammonia-lyase (2-oxobutanoate-forming) (EC 4.3.1.19), encoded by Fraau_0174 or Fraau_1034.
- O-phosphonato-L-homoserine(2-) + H2O ⇌ L-threonine zwitterion + phosphate in the intracellular. O-phospho-L-homoserine phosphate-lyase (adding water;L-threonine-forming) (EC 4.2.3.1, 4.2.99.2), encoded by Fraau_3194.
- 2 H(+) + NADH(2-) + L-2-amino-3-oxobutanoate ⇌ L-threonine zwitterion + NAD(+) in the intracellular. L-threonine:NAD+ oxidoreductase (EC 1.1.1.103), encoded by Fraau_1166.
- H(+) + NADH(2-) + 3-phospho-hydroxypyruvate ⇌ 3-phospho-D-glycerate + NAD(+) in the intracellular. 3-Phospho-D-glycerate:NAD+ 2-oxidoreductase (EC 1.1.1.95), encoded by Fraau_2375.
- 3-phospho-D-glycerate ⇌ 2-phospho-D-glycerate in the intracellular. 2-Phospho-D-glycerate 2,3-phosphomutase (EC 5.4.2.1, 5.4.2.4), encoded by Fraau_0089 or Fraau_0441 or Fraau_2256.
- H(+) + 3-phospho-D-glycerate + ADP ⇌ D-glycerate + ATP in the intracellular. ATP:(R)-glycerate 3-phosphotransferase (EC 2.7.1.31), encoded by Fraau_2575 or Fraau_2911.
- H(+) + NADH(2-) + L-aspartate 4-semialdehyde ⇌ L-homoserine zwitterion + NAD(+) in the intracellular. L-Homoserine:NAD+ oxidoreductase (EC 1.1.1.3), encoded by Fraau_3192.
- H(+) + O-phosphonato-L-homoserine(2-) + ADP ⇌ ATP + L-homoserine zwitterion in the intracellular. ATP:L-homoserine O-phosphotransferase (EC 2.7.1.39), encoded by Fraau_3193.
- H(+) + L-aspartate 4-semialdehyde + NADPH ⇌ L-homoserine zwitterion + NADP(+) in the intracellular. L-homoserine:NADP+ oxidoreductase (EC 1.1.1.3), encoded by Fraau_3192.
- H(+) + 4-phosphonato-L-aspartic acid(2-) + NADPH ⇌ L-aspartate 4-semialdehyde + NADP(+) + phosphate in the intracellular. L-Aspartate-4-semialdehyde:NADP+ oxidoreductase (phosphorylating) (EC 1.2.1.11), encoded by Fraau_0911.
- H(+) + NADH(2-) + lipoylprotein ⇌ dihydrolipoylprotein + NAD(+) in the intracellular. dihydrolipoylprotein:NAD+ oxidoreductase (EC 1.8.1.4), encoded by Fraau_1674 or Fraau_2586 or Fraau_2684.
- NH4(+) + dihydrolipoylprotein + (6R)-5,10-methylenetetrahydrofolate ⇌ (6S)-5,6,7,8-tetrahydrofolate + S(8)-aminomethyldihydrolipoylprotein in the intracellular. S-aminomethyldihydrolipoylprotein:(6S)-tetrahydrofolate aminomethyltransferase (ammonia-forming) (EC 2.1.2.10), encoded by Fraau_2806 or Fraau_0446.
- CO(2) + S(8)-aminomethyldihydrolipoylprotein ⇌ glycine + lipoylprotein in the intracellular. glycine:lipoylprotein oxidoreductase (decarboxylating and acceptor-aminomethylating) (EC 1.4.4.2), encoded by Fraau_1531 or Fraau_2804.
- H(+) + CoA + L-2-amino-3-oxobutanoate ⇌ acetyl-CoA(4-) + glycine in the intracellular. Acetyl-CoA:glycine C-acetyltransferase (EC 2.3.1.29, 2.3.1.37), encoded by Fraau_1164.
- H2O + L-cystathionine dizwitterion ⇌ NH4(+) + 2-oxobutanoate + L-cysteine zwitterion in the intracellular. L-cystathionine cysteine-lyase (deaminating; 2-oxobutanoate-forming) (EC 4.4.1.1), encoded by Fraau_2839.
- ATP + L-aspartate(1-) ⇌ 4-phosphonato-L-aspartic acid(2-) + ADP in the intracellular. ATP:L-aspartate 4-phosphotransferase (EC 2.7.2.4), encoded by Fraau_2760 or Fraau_3192.
- 2-oxoglutarate + O-phospho-L-serine ⇌ 3-phospho-hydroxypyruvate + L-glutamate in the intracellular. 3-Phosphoserine:2-oxoglutarate aminotransferase (EC 2.6.1.52), encoded by Fraau_1191 or Fraau_2069.
- H(+) + L-2,4-diazaniumylbutyrate ⇌ CO(2) + propane-1,3-diamine in the intracellular. L-2,4-diaminobutanoate carboxy-lyase (EC 4.1.1.86), encoded by Fraau_2614.